29391.22 (emmamglass/PATHGENN): Drug metabolism - other enzymes
Organism: Gemella morbillorum
8 reactions and 7 genes.
The model file names no subsystems; reactions are grouped by the subsystem or pathway that their identifiers have in BiGG, VMH, KEGG or MetaCyc, so a group may be only a fragment of its pathway.
Identifiers like gmo:NCTC11323_01640 are KEGG genes, often of other species, which seem to stand in for this genome's matching genes.

- 6-Methylmercaptopurine + PRPP <=> 6-Methylthioinosine-5'-monophosphate + PPi + H+ in the cytosol. 6-Methylthiopurine 5'-Monophosphate Ribonucleotide:Diphosphate Phospho-D-Ribosyltransferase (EC 2.4.2.8), encoded by gmo:NCTC11323_01640.
- Mercaptopurine + PRPP <=> 6-Thioinosine 5'-monophosphate + PPi + H+ in the cytosol. 6-Thioinosine 5'-Monophosphate:Diphosphate Phospho-D-Ribosyltransferase (EC 2.4.2.8), encoded by gmo:NCTC11323_01640.
- 6-Thioinosine 5'-monophosphate + H2O + NAD <=> 6-Thioxanthine 5'-monophosphate + NADH + H+ in the cytosol. 6-thioinosine 5'-monophosphate:NAD+ oxidoreductase (EC 1.1.1.205), encoded by gmo:NCTC11323_01482 or saf:SULAZ_0484.
- H2O + ATP + L-Glutamine + 6-Thioxanthine 5'-monophosphate <=> 6-Thioguanosine monophosphate + PPi + AMP + L-Glutamate + 3 H+ in the cytosol. 6-Thioxanthine 5'-Monophosphate:L-Glutamine Amido-Ligase (Amp-Forming) (EC 6.3.5.2), encoded by gmo:NCTC11323_00158.
- Thioguanine + PRPP <=> 6-Thioguanosine monophosphate + PPi + H+ in the cytosol. 6-Thioguanosine Monophosphate:Diphosphate Phospho-D-Ribosyltransferase (EC 2.4.2.8), encoded by gmo:NCTC11323_01640.
- 5'-Deoxy-5-fluorocytidine + H2O + H+ <=> Doxifluridine + NH3 in the cytosol. 5'-deoxy-5-fluorocytidine aminohydrolase (EC 3.5.4.5), encoded by tsu:Tresu_0014.
- 5-Fluorouridine + ATP <=> 5-Fluorouridine monophosphate + ADP + H+ in the cytosol. ATP:5-fluorouridine 5'-phosphotransferase (EC 2.7.1.48), encoded by gmo:NCTC11323_01416.
- Floxuridine + ATP <=> 5-Fluorodeoxyuridine monophosphate + ADP + H+ in the cytosol. ATP:5-fluorodeoxyuridine 5'-phosphotransferase (EC 2.7.1.21), encoded by gmo:NCTC11323_00851.

Genes: gmo:NCTC11323_01482, saf:SULAZ_0484, gmo:NCTC11323_01640, tsu:Tresu_0014, gmo:NCTC11323_01416, gmo:NCTC11323_00158, gmo:NCTC11323_00851